Cardiolipin Biosynthesis CL(16:1(9Z)/22:5(4Z,7Z,10Z,13Z,16Z)/16:0/18:0) (SMP0211363)

Organism: Homo sapiens
Category: Metabolite Pathway / Metabolic

Reactions among these elements
1. Dihydroxyacetone phosphate + NADH => Glycerol 3-phosphate + NAD; catalyst: Glycerol-3-phosphate dehydrogenase [NAD(+)], cytoplasmic (GPD1)
2. LysoPA(16:1(9Z)/0:0) + Osbondoyl-CoA => PA(16:1(9Z)/22:5(4Z,7Z,10Z,13Z,16Z)) + Coenzyme A; catalyst: 1-Acyl-sn-glycerol-3-phosphate acyltransferase epsilon (AGPAT5)
3. Cytidine triphosphate + PA(16:1(9Z)/22:5(4Z,7Z,10Z,13Z,16Z)) => Pyrophosphate + CDP-DG(16:1(9Z)/22:5(4Z,7Z,10Z,13Z,16Z)); catalyst: Phosphatidate cytidylyltransferase 2 (CDS2)
4. CDP-DG(16:1(9Z)/22:5(4Z,7Z,10Z,13Z,16Z)) + Glycerol 3-phosphate => PGP(16:1(9Z)/22:5(4Z,7Z,10Z,13Z,16Z)) + Cytidine monophosphate; catalyst: CDP-diacylglycerol--glycerol-3-phosphate 3-phosphatidyltransferase, mitochondrial (PGS1)

Proteins
Glycerol-3-phosphate dehydrogenase [NAD(+)], cytoplasmic (GPD1, P21695); 1-Acyl-sn-glycerol-3-phosphate acyltransferase epsilon (AGPAT5, Q9NUQ2); Phosphatidate cytidylyltransferase 2 (CDS2, O95674); CDP-diacylglycerol--glycerol-3-phosphate 3-phosphatidyltransferase, mitochondrial (PGS1, Q32NB8); Phosphatidylglycerophosphatase and protein-tyrosine phosphatase 1 (PTPMT1, Q8WUK0); Cardiolipin synthase (CRLS1, Q9UJA2); Glycerol-3-phosphate acyltransferase

Genes in the diagram
GPAM

Metabolites
CDP-DG(16:0/18:0); CDP-DG(16:1(9Z)/22:5(4Z,7Z,10Z,13Z,16Z)); Coenzyme A; Cytidine monophosphate; Cytidine triphosphate; Dihydroxyacetone phosphate; Glycerol 3-phosphate; Hydrogen Ion; LysoPA(16:1(9Z)/0:0); NAD; NADH; Osbondoyl-CoA; PA(16:1(9Z)/22:5(4Z,7Z,10Z,13Z,16Z)); PG(16:0/16:0); PGP(16:1(9Z)/22:5(4Z,7Z,10Z,13Z,16Z)); Phosphate; Pyrophosphate; Water

Description
Cardiolipin (CL) is an important component of the inner mitochondrial membrane where it constitutes about 20% of the total lipid composition. It is essential for the optimal function of numerous enzymes that are involved in mitochondrial energy metabolism (Wikipedia). Cardiolipin biosynthesis occurs mainly in the mitochondria, but there also exists an alternative synthesis route for CDP-diacylglycerol that takes place in the endoplasmic reticulum. This second route may supplement this pathway. All membrane-localized enzymes are coloured dark green in the image. First, dihydroxyacetone phosphate (or glycerone phosphate) from glycolysis is used by the cytosolic enzyme glycerol-3-phosphate dehydrogenase [NAD(+)] to synthesize sn-glycerol 3-phosphate. Second, the mitochondrial outer membrane enzyme glycerol-3-phosphate acyltransferase esterifies an acyl-group to the sn-1 position of sn-glycerol 3-phosphate to form 1-acyl-sn-glycerol 3-phosphate (lysophosphatidic acid or LPA). Third, the enzyme 1-acyl-sn-glycerol-3-phosphate acyltransferase converts LPA into phosphatidic acid (PA or 1,2-diacyl-sn-glycerol 3-phosphate) by esterifying an acyl-group to the sn-2 position of the glycerol backbone. PA is then transferred to the inner mitochondrial membrane to continue cardiolipin synthesis. Fourth, magnesium-dependent phosphatidate cytidylyltransferase catalyzes the conversion of PA into CDP-diacylglycerol. Fifth, CDP-diacylglycerol--glycerol-3-phosphate 3-phosphatidyltransferase synthesizes phosphatidylglycerophosphate (PGP). Sixth, phosphatidylglycerophosphatase and protein-tyrosine phosphatase dephosphorylates PGP to form phosphatidylglycerol (PG). Last, cardiolipin synthase catalyzes the synthesis of cardiolipin by transferring a phosphatidyl group from a second CDP-diacylglycerol to PG. It requires a divalent metal cation cofactor.

References
PMID 16678169, PMID 21173190, PMID 22409430, PMID 16460752, PMID 24549054, PMID 7772607, PMID 14702039, PMID 17974005